Murein Biosynthesis in Achromobacter xylosoxidans
Subsystem of Achromobacter xylosoxidans GCA_001559195.2 (cristalzucsd/Achromobacter_xylosoxidans), a genome-scale metabolic model of Achromobacter xylosoxidans. It holds 14 reactions and 12 genes.
The model file names no subsystems; reactions are grouped by the subsystem or pathway that their identifiers have in BiGG, VMH, KEGG or MetaCyc, so a group may be only a fragment of its pathway.

1. Murein polymerizing transglycosylase (MPTG)
   2 Undecaprenyl-diphospho-N-acetylmuramoyl-(N-acetylglucosamine)-L-ala-D-glu-meso-2,6-diaminopimeloyl-D-ala-D-ala [cytoplasm] => 2 H+ [cytoplasm] + Two linked disacharide pentapeptide murein units (uncrosslinked, middle of chain) [periplasm] + 2 Undecaprenyl diphosphate [cytoplasm]
   Genes: (G_AMH06007__46__1 and G_AMH05897__46__1) or (G_AUZ19946__46__1 and G_AMH06007__46__1) or (G_AMH07302__46__2 and G_AMH06007__46__1) or (G_AUZ19133__46__1 and G_AMH06007__46__1)

2. Murein polymerizing transglycosylase 2 (three linked units) (MPTG2)
   Two linked disacharide pentapeptide murein units (uncrosslinked, middle of chain) [periplasm] + Undecaprenyl-diphospho-N-acetylmuramoyl-(N-acetylglucosamine)-L-ala-D-glu-meso-2,6-diaminopimeloyl-D-ala-D-ala [cytoplasm] => H+ [cytoplasm] + Undecaprenyl diphosphate [cytoplasm] + Three linked disacharide pentapeptide murein units (uncrosslinked, middle of chain) [periplasm]
   Genes: (G_AMH06007__46__1 and G_AMH05897__46__1) or (G_AUZ19946__46__1 and G_AMH06007__46__1) or (G_AMH07302__46__2 and G_AMH06007__46__1) or (G_AUZ19133__46__1 and G_AMH06007__46__1)

3. Murein crosslinking transpeptidase 1A:(A2pm->D-ala) (periplasm) (MCTP2App)
   Three linked disacharide pentapeptide murein units (uncrosslinked, middle of chain) => Three disacharide linked murein units (pentapeptide crosslinked tetrapeptide (A2pm->D-ala) tetrapeptide corsslinked tetrapeptide (A2pm->D-ala)) (middle of chain) + 2 D-Alanine  (periplasm)
   Genes: (G_AUZ19074__46__1 and G_AMH06005__46__1 and G_AUZ19946__46__1) or (G_AUZ19074__46__1 and G_AMH06005__46__1 and G_AUZ19133__46__1)

4. Murein D,D-carboxypeptidase (murein5px4px4p) (periplasm) (MDDCP2pp), EC 3.4.16.4
   H2O + Three disacharide linked murein units (pentapeptide crosslinked tetrapeptide (A2pm->D-ala) tetrapeptide corsslinked tetrapeptide (A2pm->D-ala)) (middle of chain) => D-Alanine + Three disacharide linked murein units (tetrapeptide crosslinked tetrapeptide (A2pm->D-ala) & tetrapeptide corsslinked tetrapeptide (A2pm->D-ala)) (middle of chain)  (periplasm)
   Genes: G_AMH07344__46__2 or G_AMH04892__46__1 or G_AMH04892__46__1 or G_AUZ19074__46__1 or G_AMH05434__46__1

5. Murein D,D-carboxypeptidase (murein5p5p) (periplasm) (MDDCP3pp), EC 3.4.16.4
   Two linked disacharide pentapeptide murein units (uncrosslinked, middle of chain) + H2O => Two linked disacharide pentapeptide and tetrapeptide murein units (uncrosslinked, middle of chain) + D-Alanine  (periplasm)
   Genes: G_AMH07344__46__2 or G_AMH04892__46__1 or G_AMH04892__46__1 or G_AUZ19074__46__1 or G_AMH05434__46__1

6. Murein D,D-carboxypeptidase (murein5p4p) (periplasm) (MDDCP4pp), EC 3.4.16.4
   H2O + Two linked disacharide pentapeptide and tetrapeptide murein units (uncrosslinked, middle of chain) => Two linked disacharide tetrapeptide murein units (uncrosslinked, middle of chain) + D-Alanine  (periplasm)
   Genes: G_AMH07344__46__2 or G_AMH04892__46__1 or G_AMH04892__46__1 or G_AUZ19074__46__1 or G_AMH05434__46__1

7. Murein L,D-carboxypeptidase (murein4p4p) (periplasm) (MLDCP1Bpp), EC 3.4.17.13
   H2O + Two linked disacharide tetrapeptide murein units (uncrosslinked, middle of chain) => D-Alanine + Two linked disacharide tetrapeptide and tripeptide murein units (uncrosslinked, middle of chain)  (periplasm)
   Genes: G_AMH07579__46__2 or G_AMH06979__46__1

8. Murein L,D-carboxypeptidase (murein4p3p) (periplasm) (MLDCP2Bpp), EC 3.4.17.13
   H2O + Two linked disacharide tetrapeptide and tripeptide murein units (uncrosslinked, middle of chain) => Two linked disacharide tripeptide murein units (uncrosslinked, middle of chain) + D-Alanine  (periplasm)
   Genes: G_AMH07579__46__2 or G_AMH06979__46__1

9. Murein L,D-carboxypeptidase (murein5p5p) (periplasm) (MLDCP2App), EC 3.4.17.13
   Two linked disacharide pentapeptide murein units (uncrosslinked, middle of chain) + H2O => D-Alanyl-D-alanine + Two linked disacharide pentapeptide and tripeptide murein units (uncrosslinked, middle of chain)  (periplasm)
   Genes: G_AMH07579__46__2 or G_AMH06979__46__1

10. Murein D,D-carboxypeptidase (murein5p3p) (periplasm) (MDDCP5pp), EC 3.4.16.4
   H2O + Two linked disacharide pentapeptide and tripeptide murein units (uncrosslinked, middle of chain) => D-Alanine + Two linked disacharide tetrapeptide and tripeptide murein units (uncrosslinked, middle of chain)  (periplasm)
   Genes: G_AMH07344__46__2 or G_AMH04892__46__1 or G_AMH04892__46__1 or G_AUZ19074__46__1 or G_AMH05434__46__1

11. Murein crosslinking transpeptidase 1A:(A2pm->D-ala) (periplasm) (MCTP1App)
   Two linked disacharide pentapeptide murein units (uncrosslinked, middle of chain) => Two disacharide linked murein units, pentapeptide crosslinked tetrapeptide (A2pm->D-ala) (middle of chain) + D-Alanine  (periplasm)
   Genes: (G_AUZ19074__46__1 and G_AMH06005__46__1 and G_AUZ19946__46__1) or (G_AUZ19074__46__1 and G_AMH06005__46__1 and G_AUZ19133__46__1)

12. Murein D,D-carboxypeptidase (murein5px4p) (periplasm) (MDDCP1pp), EC 3.4.16.4
   H2O + Two disacharide linked murein units, pentapeptide crosslinked tetrapeptide (A2pm->D-ala) (middle of chain) => Two disacharide linked murein units, tetrapeptide corsslinked tetrapeptide (A2pm->D-ala) (middle of chain) + D-Alanine  (periplasm)
   Genes: G_AMH07344__46__2 or G_AMH05434__46__1 or G_AMH04892__46__1 or G_AMH07344__46__2 or G_AMH05434__46__1 or G_AMH07344__46__2 or G_AMH05434__46__1

13. Murein L,D-carboxypeptidase (murein5px4p) (periplasm) (MLDCP1App), EC 3.4.17.13
   H2O + Two disacharide linked murein units, pentapeptide crosslinked tetrapeptide (A2pm->D-ala) (middle of chain) => Two disacharide linked murein units, tripeptide crosslinked tetrapeptide (A2pm->D-ala) (middle of chain) + D-Alanyl-D-alanine  (periplasm)
   Genes: G_AMH07579__46__2 or G_AMH06979__46__1

14. Murein L,D-carboxypeptidase (murein5px3p) (periplasm) (MLDCP3App), EC 3.4.17.13
   H2O + Two disacharide linked murein units, pentapeptide corsslinked tripeptide (A2pm->A2pm) (middle of chain) => D-Alanyl-D-alanine + Two disacharide linked murein units, tripeptide crosslinked tripeptide (A2pm->A2pm) (middle of chain)  (periplasm)
   Genes: G_AMH07579__46__2 or G_AMH06979__46__1